# Glycine, serine and threonine metabolism - Bordetella pertussis B1917
KEGG pathway bpet00260
Organism: Bordetella pertussis B1917 (Prokaryotes > Bacteria > Betaproteobacteria > Bordetella)
Genes are placed on KEGG's reference pathway by orthology. The organism may not use every step.
Class: Metabolism > Amino acid metabolism

Threonine biosynthesis, aspartate => homoserine => threonine (module M00018, complete in this genome):
(1) L-Aspartate => 4-Phospho-L-aspartate. ATP + L-Aspartate <=> ADP + 4-Phospho-L-aspartate (R00480, EC 2.7.2.4). Catalysed by aspartate kinase: ask (B1917_1704).
(2) 4-Phospho-L-aspartate => L-Aspartate 4-semialdehyde. L-Aspartate 4-semialdehyde + Orthophosphate + NADP+ <=> 4-Phospho-L-aspartate + NADPH + H+ (R02291, EC 1.2.1.11). Catalysed by aspartate-semialdehyde dehydrogenase: asd (B1917_2373).
(3) L-Aspartate 4-semialdehyde <=> L-Homoserine. L-Homoserine + NAD+ <=> L-Aspartate 4-semialdehyde + NADH + H+ (R01773, EC 1.1.1.3). Catalysed by homoserine dehydrogenase: B1917_1070. Alternatively: L-Homoserine + NADP+ <=> L-Aspartate 4-semialdehyde + NADPH + H+ (R01775, EC 1.1.1.3). Catalysed by homoserine dehydrogenase: B1917_1070.
(4) L-Homoserine => O-Phospho-L-homoserine. ATP + L-Homoserine <=> ADP + O-Phospho-L-homoserine (R01771, EC 2.7.1.39). Catalysed by homoserine kinase type II: thrB (B1917_2763).
(5) O-Phospho-L-homoserine => L-Threonine. O-Phospho-L-homoserine + H2O <=> L-Threonine + Orthophosphate (R01466, EC 4.2.3.1). Catalysed by threonine synthase: thrC (B1917_1071).

Serine biosynthesis, glycerate-3P => serine (module M00020, complete in this genome):
(1) 3-Phospho-D-glycerate <=> 3-Phosphonooxypyruvate. 3-Phospho-D-glycerate + NAD+ <=> 3-Phosphonooxypyruvate + NADH + H+ (R01513, EC 1.1.1.95). Catalysed by D-3-phosphoglycerate dehydrogenase / 2-oxoglutarate reductase: serA (B1917_0159).
(2) 3-Phosphonooxypyruvate <=> O-Phospho-L-serine. O-Phospho-L-serine + 2-Oxoglutarate <=> 3-Phosphonooxypyruvate + L-Glutamate (R04173, EC 2.6.1.52). Catalysed by phosphoserine aminotransferase: serC (B1917_2902).
(3) O-Phospho-L-serine => L-Serine. O-Phospho-L-serine + H2O <=> L-Serine + Orthophosphate (R00582, EC 3.1.3.3). Catalysed by phosphoserine phosphatase: serB (B1917_3029).

Glycine cleavage system (module M00621, complete in this genome):
(1) Glycine + Lipoylprotein <=> [Protein]-S8-aminomethyldihydrolipoyllysine + CO2 (R03425, EC 1.4.4.2). Catalysed by glycine cleavage system P protein (glycine dehydrogenase): gcvP (B1917_0201).
(2) [Protein]-S8-aminomethyldihydrolipoyllysine + Tetrahydrofolate <=> Dihydrolipoylprotein + 5,10-Methylenetetrahydrofolate + Ammonia (R04125, EC 2.1.2.10). Catalysed by glycine cleavage system T protein (aminomethyltransferase): gcvT (B1917_0199).
(3) Dihydrolipoylprotein => Lipoylprotein. Dihydrolipoylprotein + NAD+ <=> Lipoylprotein + NADH + H+ (R03815, EC 1.8.1.4). Catalysed by dihydrolipoyl dehydrogenase: odhL (B1917_2721), lpdA (B1917_2852), lpdA (B1917_3438), B1917_2106.
(4) From the substrate of step 2: Glycine + Tetrahydrofolate => Ammonia + 5,10-Methylenetetrahydrofolate. Glycine + Tetrahydrofolate + NAD+ <=> 5,10-Methylenetetrahydrofolate + Ammonia + CO2 + NADH + H+ (R01221, EC 1.4.1.27). Catalysed by glycine cleavage system P protein (glycine dehydrogenase): gcvP; dihydrolipoyl dehydrogenase: odhL, lpdA, B1917_2106; glycine cleavage system T protein (aminomethyltransferase): gcvT; glycine cleavage system H protein: gcvH (B1917_0200).

Further reactions:
* L-2,4-Diaminobutanoate => N(gamma)-Acetyldiaminobutyrate. L-2,4-Diaminobutanoate + Acetyl-CoA <=> N(gamma)-Acetyldiaminobutyrate + CoA (R06978, EC 2.3.1.178). Catalysed by L-2,4-diaminobutyric acid acetyltransferase: ectA (B1917_2125).
* Glycine <=> L-Serine. 5,10-Methylenetetrahydrofolate + Glycine + H2O <=> Tetrahydrofolate + L-Serine (R00945, EC 2.1.2.1). Catalysed by glycine hydroxymethyltransferase: glyA (B1917_0881).
* L-Serine => Pyruvate. L-Serine <=> Pyruvate + Ammonia (R00220, EC 4.3.1.17, 4.3.1.19). Catalysed by L-serine dehydratase: sdaA (B1917_2594); threonine dehydratase: ilvA (B1917_0144), tdcB (B1917_2964).
* L-Threonine <=> Glycine. L-Threonine <=> Glycine + Acetaldehyde (R00751, EC 4.1.2.48). Catalysed by threonine aldolase: ltaE (B1917_2318).
* Glycine <=> L-Allothreonine. L-Allothreonine <=> Glycine + Acetaldehyde (R06171, EC 4.1.2.48). Catalysed by threonine aldolase: ltaE.
* L-Threonine => 2-Oxobutanoate. L-Threonine <=> 2-Oxobutanoate + Ammonia (R00996, EC 4.3.1.19). Catalysed by threonine dehydratase: ilvA, tdcB.
* L-Serine => Phosphatidylserine. CDP-diacylglycerol + L-Serine <=> CMP + Phosphatidylserine (R01800, EC 2.7.8.8). Catalysed by CDP-diacylglycerol---serine O-phosphatidyltransferase: pssA (B1917_2958).
* L-Serine => L-Tryptophan. L-Serine + Indoleglycerol phosphate <=> L-Tryptophan + D-Glyceraldehyde 3-phosphate + H2O (R02722, EC 4.2.1.20). Catalysed by tryptophan synthase alpha chain: trpA (B1917_3370); tryptophan synthase beta chain: trpB (B1917_3369).
* D-Glycerate <=> Hydroxypyruvate. D-Glycerate + NAD+ <=> Hydroxypyruvate + NADH + H+ (R01388, EC 1.1.1.81). Catalysed by glyoxylate/hydroxypyruvate reductase: B1917_2212, B1917_0287.
* D-Glycerate <=> Hydroxypyruvate. D-Glycerate + NADP+ <=> Hydroxypyruvate + NADPH + H+ (R01392, EC 1.1.1.79, 1.1.1.81). Catalysed by glyoxylate/hydroxypyruvate reductase: B1917_2212, B1917_0287.
* D-Glycerate => 2-Phospho-D-glycerate. D-Glycerate + ATP <=> 2-Phospho-D-glycerate + ADP (R08572, EC 2.7.1.165). Catalysed by glycerate 2-kinase: garK (B1917_3114).
* 2-Phospho-D-glycerate <=> 3-Phospho-D-glycerate (R01518, EC 5.4.2.11). Catalysed by 2,3-bisphosphoglycerate-dependent phosphoglycerate mutase: gpmA (B1917_3449); 2,3-bisphosphoglycerate-dependent phosphoglycerate mutase: gpmB (B1917_2401).

Modules complete in this genome:
* Serine biosynthesis, glycerate-3P => serine (M00020)
* Threonine biosynthesis, aspartate => homoserine => threonine (M00018)
* Glycine cleavage system (M00621)
